AGORA2 Lactobacillus johnsonii ATCC 33200: Valine, leucine, and isoleucine metabolism
Organism: Lactobacillus johnsonii ATCC 33200
5 reactions and 2 genes.
Reactions are grouped by the subsystem they have in other AGORA2 strains.

1. Leucine Transaminase, EC 2.6.1.42, 2.6.1.6, 2.6.1.67
   2-Oxoglutarate + L-leucine ⇌ 4-methyl-2-oxopentanoate + L-glutamate  (cytoplasm)
   Rhea 18324; KEGG R01090; MetaNetX MNXR96229

2. 2-oxoisovalerate dehydrogenase (acylating; 4-methyl-2-oxopentaoate), EC 1.2.1.25
   4-methyl-2-oxopentanoate + CoA + NAD+ ⇌ CO2 + Isovaleryl-CoA + NADH  (cytoplasm)
   MetaNetX MNXR3955

3. ile-L[c]:nad[c]+ oxidoreductase(deaminating), EC 1.4.1.9
   H2O + L-isoleucine + NAD+ ⇌ 3-methyl-2-oxopentanoate + H+ + NADH + Ammonium  (cytoplasm)
   MetaNetX MNXR93748

4. 2-oxoisovalerate dehydrogenase (acylating; 3-methyl-2-oxopentanoate), EC 1.2.1.25
   3-methyl-2-oxopentanoate + CoA + NAD+ → 2-methylbutanoyl-CoA(4-) + CO2 + NADH  (cytoplasm)
   MetaNetX MNXR79602

5. 2-Methylacetyl-CoA thiolase, EC 2.3.1.16
   2-methylacetoacetyl-CoA(4-) + CoA → Acetyl-CoA + Propanoyl-CoA  (cytoplasm)
   Genes: FC22_RS04105 or WP_004893780.1
   MetaNetX MNXR342

Genes: FC22_RS04105, WP_004893780.1